Pathway: Biosynthesis of secondary metabolites - Aliivibrio fischeri ES114 (part 3 of 3)
KEGG pathway vfi01110
Organism: Aliivibrio fischeri ES114 (Prokaryotes > Bacteria > other Gammaproteobacteria > Aliivibrio)
Derived from the reference map by orthology, which does not show that the pathway is active here.

[Further reactions]
- L-Proline <=> (S)-1-Pyrroline-5-carboxylate. L-Proline + Quinone <=> (S)-1-Pyrroline-5-carboxylate + Hydroquinone (R01253, EC 1.5.5.2). Catalysed by RHH-type transcriptional regulator, proline utilization regulon repressor / proline dehydrogenase / delta 1-pyrroline-5-carboxylate dehydrogenase: putA (VF_A0832).
- ATP + Glycerol <=> ADP + sn-Glycerol 3-phosphate (R00847, EC 2.7.1.30). Catalysed by glycerol kinase: glpK (VF_A0236).
- CDP-diacylglycerol <=> Phosphatidylserine. CDP-diacylglycerol + L-Serine <=> CMP + Phosphatidylserine (R01800, EC 2.7.8.8). Catalysed by CDP-diacylglycerol---serine O-phosphatidyltransferase: pssA (VF_2428).
- Phosphatidylserine <=> Phosphatidylethanolamine. Phosphatidylserine <=> Phosphatidylethanolamine + CO2 (R02055, EC 4.1.1.65). Catalysed by phosphatidylserine decarboxylase: psd (VF_2331).
- Phosphatidate <=> CDP-diacylglycerol. CTP + Phosphatidate <=> Diphosphate + CDP-diacylglycerol (R01799, EC 2.7.7.41). Catalysed by phosphatidate cytidylyltransferase: cdsA (VF_1957).
- Phosphatidate <=> 1-Acyl-sn-glycerol 3-phosphate. Phosphatidate + CoA <=> 1-Acyl-sn-glycerol 3-phosphate + Acyl-CoA (R02241, EC 2.3.1.51). Catalysed by 1-acyl-sn-glycerol-3-phosphate acyltransferase: plsC (VF_0402).
- 1,2-Diacyl-sn-glycerol <=> Phosphatidate. ATP + 1,2-Diacyl-sn-glycerol <=> ADP + Phosphatidate (R02240, EC 2.7.1.107). Catalysed by diacylglycerol kinase (ATP): dgkA (VF_0418).
- Phosphatidylcholine <=> (9Z,12Z,15Z)-Octadecatrienoic acid. Phosphatidylcholine + H2O <=> 1-Acyl-sn-glycero-3-phosphocholine + (9Z,12Z,15Z)-Octadecatrienoic acid (R07859, EC 3.1.1.4). Catalysed by phospholipase A1/A2: pldA (VF_1556).
- Phosphatidylcholine <=> (9Z,12Z,15Z)-Octadecatrienoic acid. Phosphatidylcholine + H2O <=> 2-Acyl-sn-glycero-3-phosphocholine + (9Z,12Z,15Z)-Octadecatrienoic acid (R07860, EC 3.1.1.32). Catalysed by phospholipase A1/A2: pldA.
- ADP <=> ATP. ATP + NDP <=> ADP + Nucleoside triphosphate (R00331, EC 2.7.4.6). Catalysed by nucleoside-diphosphate kinase: ndk (VF_0625).
- L-Glutamate 5-semialdehyde <=> L-Glutamyl 5-phosphate. L-Glutamate 5-semialdehyde + Orthophosphate + NADP+ <=> L-Glutamyl 5-phosphate + NADPH + H+ (R03313, EC 1.2.1.41). Catalysed by glutamate-5-semialdehyde dehydrogenase: proA (VF_0741).
- N-Acetyl-L-glutamate 5-semialdehyde <=> N-Acetyl-L-glutamate 5-phosphate. N-Acetyl-L-glutamate 5-semialdehyde + Orthophosphate + NADP+ <=> N-Acetyl-L-glutamate 5-phosphate + NADPH + H+ (R03443, EC 1.2.1.38). Catalysed by N-acetyl-gamma-glutamyl-phosphate reductase: argC (VF_2306).
- sn-Glycerol 3-phosphate <=> Glycerone phosphate. sn-Glycerol 3-phosphate + NAD+ <=> Glycerone phosphate + NADH + H+ (R00842, EC 1.1.1.94). Catalysed by glycerol-3-phosphate dehydrogenase (NAD(P)+): gpsA (VF_2348).
- sn-Glycerol 3-phosphate <=> Glycerone phosphate. sn-Glycerol 3-phosphate + NADP+ <=> Glycerone phosphate + NADPH + H+ (R00844, EC 1.1.1.94). Catalysed by glycerol-3-phosphate dehydrogenase (NAD(P)+): gpsA.
- sn-Glycerol 3-phosphate <=> Glycerone phosphate. sn-Glycerol 3-phosphate + FAD <=> Glycerone phosphate + FADH2 (R00848, EC 1.1.5.3). Catalysed by glycerol-3-phosphate dehydrogenase: glpD (VF_A0239), glpA (VF_A0250); glycerol-3-phosphate dehydrogenase subunit B: glpB (VF_A0249); glycerol-3-phosphate dehydrogenase subunit C: glpC (VF_A0248).
- sn-Glycerol 3-phosphate <=> 1-Acyl-sn-glycerol 3-phosphate. sn-Glycerol 3-phosphate + Acyl-CoA <=> 1-Acyl-sn-glycerol 3-phosphate + CoA (R00851, EC 2.3.1.15). Catalysed by glycerol-3-phosphate O-acyltransferase: plsB (VF_2443).
- sn-Glycerol 3-phosphate <=> 1-Acyl-sn-glycerol 3-phosphate. Acyl phosphate + sn-Glycerol 3-phosphate <=> 1-Acyl-sn-glycerol 3-phosphate + Orthophosphate (R12241, EC 2.3.1.275). Catalysed by acyl phosphate:glycerol-3-phosphate acyltransferase: ygiH (VF_2248).
- D-Ribulose 5-phosphate <=> D-Xylulose 5-phosphate (R01529, EC 5.1.3.1). Catalysed by ribulose-phosphate 3-epimerase: rpe (VF_2288).
- 2-Polyprenyl-6-methoxyphenol <=> 2-Polyprenyl-6-methoxy-1,4-benzoquinone. 2-Polyprenyl-6-methoxyphenol + Oxygen <=> 2-Polyprenyl-6-methoxy-1,4-benzoquinone + H2O (R08773, EC 1.14.13.-). Catalysed by 2-octaprenyl-6-methoxyphenol hydroxylase: ubiH.
- 2-Polyprenyl-6-methoxy-1,4-benzoquinone <=> 2-Polyprenyl-3-methyl-6-methoxy-1,4-benzoquinone. 2-Polyprenyl-6-methoxy-1,4-benzoquinone + S-Adenosyl-L-methionine <=> 2-Polyprenyl-3-methyl-6-methoxy-1,4-benzoquinone + S-Adenosyl-L-homocysteine (R08774). Catalysed by demethylmenaquinone methyltransferase / 2-methoxy-6-polyprenyl-1,4-benzoquinol methylase: ubiE.
- 2-Polyprenyl-3-methyl-6-methoxy-1,4-benzoquinone <=> 2-Polyprenyl-3-methyl-5-hydroxy-6-methoxy-1,4-benzoquinone. 2-Polyprenyl-3-methyl-6-methoxy-1,4-benzoquinone + Reduced acceptor + Oxygen <=> 2-Polyprenyl-3-methyl-5-hydroxy-6-methoxy-1,4-benzoquinone + Acceptor + H2O (R08775, EC 1.14.13.-). Catalysed by 3-demethoxyubiquinol 3-hydroxylase: ubiF.
- D-Fructose 6-phosphate <=> D-Fructose 1,6-bisphosphate. ATP + D-Fructose 6-phosphate <=> ADP + D-Fructose 1,6-bisphosphate (R00756, EC 2.7.1.11). Catalysed by 6-phosphofructokinase 1: pfkA (VF_2340).
- D-Fructose 1,6-bisphosphate <=> Glycerone phosphate + D-Glyceraldehyde 3-phosphate (R01068, EC 4.1.2.13). Catalysed by fructose-bisphosphate aldolase, class II: fbaA (VF_0443).
- D-Glyceraldehyde 3-phosphate <=> Glycerone phosphate (R01015, EC 5.3.1.1). Catalysed by triosephosphate isomerase (TIM): tpiA (VF_0206).
- D-Glyceraldehyde 3-phosphate <=> 3-Phospho-D-glyceroyl phosphate. D-Glyceraldehyde 3-phosphate + Orthophosphate + NAD+ <=> 3-Phospho-D-glyceroyl phosphate + NADH + H+ (R01061, EC 1.2.1.12). Catalysed by glyceraldehyde 3-phosphate dehydrogenase (phosphorylating): gapA (VF_0913).
- D-Glyceraldehyde 3-phosphate + D-Fructose 6-phosphate <=> D-Erythrose 4-phosphate + D-Xylulose 5-phosphate. D-Fructose 6-phosphate + D-Glyceraldehyde 3-phosphate <=> D-Erythrose 4-phosphate + D-Xylulose 5-phosphate (R01067, EC 2.2.1.1). Catalysed by transketolase: tktA (VF_0440), tktB (VF_A0686).
- D-Glyceraldehyde 3-phosphate + Sedoheptulose 7-phosphate <=> D-Xylulose 5-phosphate + D-Ribose 5-phosphate. Sedoheptulose 7-phosphate + D-Glyceraldehyde 3-phosphate <=> D-Ribose 5-phosphate + D-Xylulose 5-phosphate (R01641, EC 2.2.1.1). Catalysed by transketolase: tktA, tktB.
- D-Ribose 5-phosphate <=> 5-Phospho-alpha-D-ribose 1-diphosphate. ATP + D-Ribose 5-phosphate <=> AMP + 5-Phospho-alpha-D-ribose 1-diphosphate (R01049, EC 2.7.6.1). Catalysed by ribose-phosphate pyrophosphokinase: prs (VF_0764).
- D-Ribose 5-phosphate <=> D-Ribulose 5-phosphate (R01056, EC 5.3.1.6). Catalysed by ribose 5-phosphate isomerase A: rpiA (VF_2105).
- D-Glyceraldehyde 3-phosphate + Sedoheptulose 7-phosphate <=> D-Erythrose 4-phosphate + D-Fructose 6-phosphate. Sedoheptulose 7-phosphate + D-Glyceraldehyde 3-phosphate <=> D-Erythrose 4-phosphate + D-Fructose 6-phosphate (R08575, EC 2.2.1.2). Catalysed by transaldolase: talB (VF_A0685).
- D-Fructose 6-phosphate <=> D-Fructose 1,6-bisphosphate. D-Fructose 1,6-bisphosphate + H2O <=> D-Fructose 6-phosphate + Orthophosphate (R00762, EC 3.1.3.11). Catalysed by fructose-1,6-bisphosphatase II: glpX (VF_0209); fructose-1,6-bisphosphatase I: fbp (VF_0264).
- L-2-Aminoadipate <=> 2-Oxoadipate. L-2-Aminoadipate + 2-Oxoglutarate <=> 2-Oxoadipate + L-Glutamate (R01939, EC 2.6.1.39). Catalysed by 2-aminoadipate transaminase: ydcR.
- 2-Oxoadipate <=> Glutaryl-CoA. 2-Oxoadipate + CoA + NAD+ <=> Glutaryl-CoA + CO2 + NADH + H+ (R01933, EC 1.2.1.-). Catalysed by dihydrolipoyl dehydrogenase: lpd, VF_2301; 2-oxoglutarate dehydrogenase E2 component (dihydrolipoamide succinyltransferase): sucB.
- Indole <=> L-Tryptophan. L-Serine + Indole <=> L-Tryptophan + H2O (R00674, EC 4.2.1.20). Catalysed by tryptophan synthase alpha chain: trpA; tryptophan synthase beta chain: trpB.
- L-Arginine <=> L-Citrulline. L-Arginine + H2O <=> L-Citrulline + Ammonia (R00552, EC 3.5.3.6). Catalysed by arginine deiminase: sagP (VF_0408).
- L-Arginine <=> Agmatine. L-Arginine <=> Agmatine + CO2 (R00566, EC 4.1.1.19). Catalysed by arginine decarboxylase: speA (VF_A0840).
- Agmatine <=> Putrescine. Agmatine + H2O <=> Putrescine + Urea (R01157, EC 3.5.3.11). Catalysed by agmatinase: speB (VF_A0839).
- Prephenate <=> 3-(4-Hydroxyphenyl)pyruvate. Prephenate + NAD+ <=> 3-(4-Hydroxyphenyl)pyruvate + CO2 + NADH + H+ (R01728, EC 1.3.1.12). Catalysed by chorismate mutase / prephenate dehydrogenase: tyrA.
- Isocitrate <=> Oxalosuccinate. Isocitrate + NADP+ <=> Oxalosuccinate + NADPH + H+ (R01899, EC 1.1.1.42). Catalysed by isocitrate dehydrogenase: VF_1775.
- Oxalosuccinate <=> 2-Oxoglutarate. Oxalosuccinate <=> 2-Oxoglutarate + CO2 (R00268, EC 1.1.1.42). Catalysed by isocitrate dehydrogenase: VF_1775.
- (S)-Malate <=> Fumarate. (S)-Malate <=> Fumarate + H2O (R01082, EC 4.2.1.2). Catalysed by fumarate hydratase, class I: fumB (VF_1180); fumarate hydratase E: yggD (VF_A0063).
- D-Glucose 1-phosphate <=> alpha-D-Glucose 6-phosphate (R00959, EC 5.4.2.2). Catalysed by phosphoglucomutase: pgm (VF_0816).
- alpha-D-Glucose 6-phosphate <=> beta-D-Glucose 6-phosphate (R02739, EC 5.1.3.15, 5.3.1.9). Catalysed by glucose-6-phosphate 1-epimerase: yeaD (VF_0912); glucose-6-phosphate isomerase: pgi (VF_0304).
- beta-D-Glucose 6-phosphate <=> D-Glucono-1,5-lactone 6-phosphate. beta-D-Glucose 6-phosphate + NADP+ <=> D-Glucono-1,5-lactone 6-phosphate + NADPH + H+ (R02736, EC 1.1.1.363, 1.1.1.49). Catalysed by glucose-6-phosphate 1-dehydrogenase: zwf (VF_A0468).
- D-Glucono-1,5-lactone 6-phosphate <=> 6-Phospho-D-gluconate. D-Glucono-1,5-lactone 6-phosphate + H2O <=> 6-Phospho-D-gluconate (R02035, EC 3.1.1.31). Catalysed by 6-phosphogluconolactonase: VF_A0469.
- 6-Phospho-D-gluconate <=> D-Ribulose 5-phosphate. 6-Phospho-D-gluconate + NADP+ <=> D-Ribulose 5-phosphate + CO2 + NADPH + H+ (R01528, EC 1.1.1.44). Catalysed by 6-phosphogluconate dehydrogenase: gnd (VF_A0470).
- 6-Phospho-D-gluconate <=> D-Ribulose 5-phosphate. 6-Phospho-D-gluconate + NAD+ <=> D-Ribulose 5-phosphate + CO2 + NADH + H+ (R10221, EC 1.1.1.343). Catalysed by 6-phosphogluconate dehydrogenase: gnd.
- beta-D-Glucose 6-phosphate <=> D-Glucono-1,5-lactone 6-phosphate. beta-D-Glucose 6-phosphate + NAD+ <=> D-Glucono-1,5-lactone 6-phosphate + NADH + H+ (R10907, EC 1.1.1.363). Catalysed by glucose-6-phosphate 1-dehydrogenase: zwf.
- alpha-D-Glucose 6-phosphate <=> beta-D-Fructose 6-phosphate (R02740, EC 5.3.1.9). Catalysed by glucose-6-phosphate isomerase: pgi.
- alpha-D-Glucose 6-phosphate <=> D-Fructose 6-phosphate (R13199, EC 5.3.1.9). Catalysed by glucose-6-phosphate isomerase: pgi.
- D-Glucose 1-phosphate <=> D-Glucose 6-phosphate (R08639, EC 5.4.2.2). Catalysed by phosphoglucomutase: pgm.
- D-Glucose 6-phosphate <=> D-Fructose 6-phosphate (R00771, EC 5.3.1.9). Catalysed by glucose-6-phosphate isomerase: pgi.
- 1D-myo-Inositol 3-phosphate <=> myo-Inositol. 1D-myo-Inositol 3-phosphate + H2O <=> myo-Inositol + Orthophosphate (R01187, EC 3.1.3.25). Catalysed by myo-inositol-1(or 4)-monophosphatase: suhB (VF_0614).
- Starch <=> D-Glucose 1-phosphate. Starch + Orthophosphate <=> Amylose + D-Glucose 1-phosphate (R02111, EC 2.4.1.1). Catalysed by glycogen phosphorylase: malP (VF_A0810); 4-alpha-glucanotransferase: malQ (VF_A0809).
- Starch <=> Maltose + Dextrin. Starch <=> Dextrin + Maltose (R02112, EC 3.2.1.1, 3.2.1.133). Catalysed by alpha-amylase: malS (VF_0017), VF_1132; cyclomaltodextrinase / maltogenic alpha-amylase / neopullulanase: malZ (VF_2049).
- Maltodextrin <=> Maltose. Maltodextrin + H2O <=> Maltose (R11262, EC 3.2.1.1, 3.2.1.133). Catalysed by alpha-amylase: malS, VF_1132; cyclomaltodextrinase / maltogenic alpha-amylase / neopullulanase: malZ.
- L-Homoserine <=> O-Succinyl-L-homoserine. Succinyl-CoA + L-Homoserine <=> CoA + O-Succinyl-L-homoserine (R01777, EC 2.3.1.46). Catalysed by homoserine O-succinyltransferase/O-acetyltransferase: metA (VF_2063).
- O-Succinyl-L-homoserine <=> Succinate + L-Cystathionine. O-Succinyl-L-homoserine + L-Cysteine <=> L-Cystathionine + Succinate (R03260, EC 2.5.1.48). Catalysed by cystathionine gamma-synthase: metB (VF_2267).
- Succinate <=> Succinyl-CoA. ATP + Succinate + CoA <=> ADP + Orthophosphate + Succinyl-CoA (R00405, EC 6.2.1.5). Catalysed by succinyl-CoA synthetase alpha subunit: sucD (VF_0826); succinyl-CoA synthetase beta subunit: sucC (VF_0825).
- Succinate <=> Fumarate. Quinone + Succinate <=> Hydroquinone + Fumarate (R02164, EC 1.3.5.1). Catalysed by succinate dehydrogenase flavoprotein subunit: sdhA (VF_0821); succinate dehydrogenase iron-sulfur subunit: sdhB (VF_0822); succinate dehydrogenase cytochrome b subunit: sdhC (VF_0819); succinate dehydrogenase membrane anchor subunit: sdhD (VF_0820); succinate dehydrogenase flavoprotein subunit: frdA (VF_2334); succinate dehydrogenase iron-sulfur subunit: frdB (VF_2335); succinate dehydrogenase subunit C: frdC (VF_2336); succinate dehydrogenase subunit D: frdD (VF_2337).
- L-Threonine <=> Glycine. L-Threonine <=> Glycine + Acetaldehyde (R00751, EC 4.1.2.48). Catalysed by threonine aldolase: VF_A0497.
- L-Threonine <=> 2-Oxobutanoate. L-Threonine <=> 2-Oxobutanoate + Ammonia (R00996, EC 4.3.1.19). Catalysed by threonine dehydratase: ilvA.
- Penicillin <=> Penicilloic acid. Penicillin + H2O <=> Penicilloic acid (R06363, EC 3.5.2.6). Catalysed by beta-lactamase class A: VF_1099.
- Fe-coproporphyrin III <=> Coproporphyrin III. Fe-coproporphyrin III + 2 H+ <=> Coproporphyrin III + Fe2+ (R11329, EC 4.99.1.9). Catalysed by protoporphyrin/coproporphyrin ferrochelatase: hemH.
- Aminofructose 6-phosphate <=> Iminoerythrose 4-phosphate. Aminofructose 6-phosphate + D-Ribose 5-phosphate <=> Iminoerythrose 4-phosphate + Sedoheptulose 7-phosphate (R06590, EC 2.2.1.1). Catalysed by transketolase: tktA, tktB.
- AMP <=> ADP. ATP + AMP <=> 2 ADP (R00127, EC 2.7.4.3). Catalysed by adenylate kinase: adk (VF_0793).
- IMP <=> 1-(5'-Phosphoribosyl)-5-formamido-4-imidazolecarboxamide. IMP + H2O <=> 1-(5'-Phosphoribosyl)-5-formamido-4-imidazolecarboxamide (R01127, EC 3.5.4.10). Catalysed by phosphoribosylaminoimidazolecarboxamide formyltransferase / IMP cyclohydrolase: purH (VF_2394).
- IMP <=> Xanthosine 5'-phosphate. IMP + NAD+ + H2O <=> Xanthosine 5'-phosphate + NADH + H+ (R01130, EC 1.1.1.205). Catalysed by IMP dehydrogenase: guaB (VF_0637).
- Xanthosine 5'-phosphate <=> Xanthine. Xanthosine 5'-phosphate + Diphosphate <=> Xanthine + 5-Phospho-alpha-D-ribose 1-diphosphate (R02142, EC 2.4.2.22, 2.4.2.8). Catalysed by hypoxanthine phosphoribosyltransferase: hpt (VF_2176), VF_A0019; xanthine phosphoribosyltransferase: gpt (VF_0738).
- Xanthosine 5'-phosphate <=> Xanthosine. Xanthosine 5'-phosphate + H2O <=> Xanthosine + Orthophosphate (R02719, EC 3.1.3.5). Catalysed by 5'-nucleotidase: VF_A0396; 5'/3'-nucleotidase: surE (VF_2070); 5'-nucleotidase / UDP-sugar diphosphatase: ushA (VF_0778).
- Xanthosine <=> Xanthine. Xanthosine + Orthophosphate <=> Xanthine + alpha-D-Ribose 1-phosphate (R02297, EC 2.4.2.1). Catalysed by purine-nucleoside phosphorylase: deoD (VF_0507), deoD2 (VF_A0402), deoD3 (VF_A0968); purine/pyrimidine-nucleoside phosphorylase: VF_A0554.
- L-Asparagine <=> L-Aspartate. L-Asparagine + H2O <=> L-Aspartate + Ammonia (R00485, EC 3.5.1.1). Catalysed by L-asparaginase: ansB (VF_1527), ansA (VF_1644).
- Sulfate <=> Adenylyl sulfate. ATP + Sulfate <=> Diphosphate + Adenylyl sulfate (R00529, EC 2.7.7.4). Catalysed by sulfate adenylyltransferase subunit 1: cysN (VF_0321); sulfate adenylyltransferase subunit 2: cysD (VF_0320).
- L-Asparagine <=> L-Aspartate. ATP + L-Aspartate + L-Glutamine + H2O <=> AMP + Diphosphate + L-Asparagine + L-Glutamate (R00578, EC 6.3.5.4). Catalysed by asparagine synthase (glutamine-hydrolysing): asnB (VF_0804).
- N-Acetylornithine <=> L-Ornithine. N-Acetylornithine + H2O <=> Acetate + L-Ornithine (R00669, EC 3.5.1.16). Catalysed by acetylornithine deacetylase: argE (VF_2307).
- Ethanol <=> Acetaldehyde. Ethanol + NAD+ <=> Acetaldehyde + NADH + H+ (R00754, EC 1.1.1.1). Catalysed by S-(hydroxymethyl)glutathione dehydrogenase / alcohol dehydrogenase: frmA (VF_0645), VF_0648; acetaldehyde dehydrogenase / alcohol dehydrogenase: adhE (VF_0918); alcohol dehydrogenase: yiaY (VF_1188).
- 5-Phosphoribosylamine <=> 5-Phospho-alpha-D-ribose 1-diphosphate. 5-Phosphoribosylamine + Diphosphate + L-Glutamate <=> L-Glutamine + 5-Phospho-alpha-D-ribose 1-diphosphate + H2O (R01072, EC 2.4.2.14). Catalysed by amidophosphoribosyltransferase: purF (VF_1691).
- L-Leucine <=> 4-Methyl-2-oxopentanoate. L-Leucine + 2-Oxoglutarate <=> 4-Methyl-2-oxopentanoate + L-Glutamate (R01090, EC 2.6.1.42). Catalysed by branched-chain amino acid aminotransferase: ilvE.
- Butanoyl-CoA <=> Crotonoyl-CoA. Butanoyl-CoA + NAD+ <=> Crotonoyl-CoA + NADH + H+ (R01171, EC 1.3.1.44). Catalysed by enoyl-[acyl-carrier protein] reductase / trans-2-enoyl-CoA reductase (NAD+): VF_0888.
- alpha-D-Glucose <=> beta-D-Glucose (R01602, EC 5.1.3.3). Catalysed by aldose 1-epimerase: galM (VF_A0356).
- Apo-[acyl-carrier protein] <=> Acyl-carrier protein. CoA + Apo-[acyl-carrier protein] <=> Adenosine 3',5'-bisphosphate + Acyl-carrier protein (R01625, EC 2.7.8.7). Catalysed by holo-[acyl-carrier protein] synthase: acpS (VF_2083).
- (S)-3-Hydroxybutanoyl-CoA <=> Acetoacetyl-CoA. (S)-3-Hydroxybutanoyl-CoA + NAD+ <=> Acetoacetyl-CoA + NADH + H+ (R01975, EC 1.1.1.35). Catalysed by 3-hydroxyacyl-CoA dehydrogenase / enoyl-CoA hydratase / 3-hydroxybutyryl-CoA epimerase: fadJ (VF_1810); 3-hydroxyacyl-CoA dehydrogenase / enoyl-CoA hydratase / 3-hydroxybutyryl-CoA epimerase / enoyl-CoA isomerase: fadB (VF_0025).
- N-Acetylornithine <=> N-Acetyl-L-glutamate 5-semialdehyde. N-Acetylornithine + 2-Oxoglutarate <=> N-Acetyl-L-glutamate 5-semialdehyde + L-Glutamate (R02283, EC 2.6.1.11). Catalysed by acetylornithine/N-succinyldiaminopimelate aminotransferase: argD (VF_2284).
- (S)-3-Hydroxybutanoyl-CoA <=> Crotonoyl-CoA. (S)-3-Hydroxybutanoyl-CoA <=> Crotonoyl-CoA + H2O (R03026, EC 4.2.1.17). Catalysed by 3-hydroxyacyl-CoA dehydrogenase / enoyl-CoA hydratase / 3-hydroxybutyryl-CoA epimerase: fadJ; 3-hydroxyacyl-CoA dehydrogenase / enoyl-CoA hydratase / 3-hydroxybutyryl-CoA epimerase / enoyl-CoA isomerase: fadB.
- 5-Phosphoribosylamine <=> 5'-Phosphoribosylglycinamide. ATP + 5-Phosphoribosylamine + Glycine <=> ADP + Orthophosphate + 5'-Phosphoribosylglycinamide (R04144, EC 6.3.4.13). Catalysed by phosphoribosylamine---glycine ligase: purD (VF_2395).
- 5'-Phosphoribosylglycinamide <=> 5'-Phosphoribosyl-N-formylglycinamide. 10-Formyltetrahydrofolate + 5'-Phosphoribosylglycinamide <=> Tetrahydrofolate + 5'-Phosphoribosyl-N-formylglycinamide (R04325, EC 2.1.2.2). Catalysed by phosphoribosylglycinamide formyltransferase 1: purN (VF_1929).
- 5'-Phosphoribosyl-N-formylglycinamide <=> 2-(Formamido)-N1-(5'-phosphoribosyl)acetamidine. ATP + 5'-Phosphoribosyl-N-formylglycinamide + L-Glutamine + H2O <=> ADP + Orthophosphate + 2-(Formamido)-N1-(5'-phosphoribosyl)acetamidine + L-Glutamate (R04463, EC 6.3.5.3). Catalysed by phosphoribosylformylglycinamidine synthase: purL (VF_0652).
- 2-(Formamido)-N1-(5'-phosphoribosyl)acetamidine <=> Aminoimidazole ribotide. ATP + 2-(Formamido)-N1-(5'-phosphoribosyl)acetamidine <=> ADP + Orthophosphate + Aminoimidazole ribotide (R04208, EC 6.3.3.1). Catalysed by phosphoribosylformylglycinamidine cyclo-ligase: purM (VF_1928).
- Aminoimidazole ribotide <=> 5-Carboxyamino-1-(5-phospho-D-ribosyl)imidazole. ATP + Aminoimidazole ribotide + HCO3- <=> ADP + Orthophosphate + 5-Carboxyamino-1-(5-phospho-D-ribosyl)imidazole (R07404, EC 6.3.4.18). Catalysed by 5-(carboxyamino)imidazole ribonucleotide synthase: purK (VF_2538).
- 5-Carboxyamino-1-(5-phospho-D-ribosyl)imidazole <=> 1-(5-Phospho-D-ribosyl)-5-amino-4-imidazolecarboxylate (R07405, EC 5.4.99.18). Catalysed by 5-(carboxyamino)imidazole ribonucleotide mutase: purE (VF_2537).
- 1-(5-Phospho-D-ribosyl)-5-amino-4-imidazolecarboxylate <=> 1-(5'-Phosphoribosyl)-5-amino-4-(N-succinocarboxamide)-imidazole. ATP + 1-(5-Phospho-D-ribosyl)-5-amino-4-imidazolecarboxylate + L-Aspartate <=> ADP + Orthophosphate + 1-(5'-Phosphoribosyl)-5-amino-4-(N-succinocarboxamide)-imidazole (R04591, EC 6.3.2.6). Catalysed by phosphoribosylaminoimidazole-succinocarboxamide synthase: purC (VF_1498).
- 1-(5'-Phosphoribosyl)-5-amino-4-(N-succinocarboxamide)-imidazole <=> 1-(5'-Phosphoribosyl)-5-amino-4-imidazolecarboxamide. 1-(5'-Phosphoribosyl)-5-amino-4-(N-succinocarboxamide)-imidazole <=> Fumarate + 1-(5'-Phosphoribosyl)-5-amino-4-imidazolecarboxamide (R04559, EC 4.3.2.2). Catalysed by adenylosuccinate lyase: purB (VF_1786).
- 1-(5'-Phosphoribosyl)-5-amino-4-imidazolecarboxamide <=> 1-(5'-Phosphoribosyl)-5-formamido-4-imidazolecarboxamide. 10-Formyltetrahydrofolate + 1-(5'-Phosphoribosyl)-5-amino-4-imidazolecarboxamide <=> Tetrahydrofolate + 1-(5'-Phosphoribosyl)-5-formamido-4-imidazolecarboxamide (R04560, EC 2.1.2.3). Catalysed by phosphoribosylaminoimidazolecarboxamide formyltransferase / IMP cyclohydrolase: purH.
- 5'-Phosphoribosylglycinamide <=> 5'-Phosphoribosyl-N-formylglycinamide. Formate + ATP + 5'-Phosphoribosylglycinamide <=> ADP + Orthophosphate + 5'-Phosphoribosyl-N-formylglycinamide (R06974, EC 6.3.1.21). Catalysed by phosphoribosylglycinamide formyltransferase 2: purT (VF_1487).
- (2S,3S)-3-Hydroxy-2-methylbutanoyl-CoA <=> 2-Methylacetoacetyl-CoA. (2S,3S)-3-Hydroxy-2-methylbutanoyl-CoA + NAD+ <=> 2-Methylacetoacetyl-CoA + NADH + H+ (R04203, EC 1.1.1.35). Catalysed by 3-hydroxyacyl-CoA dehydrogenase / enoyl-CoA hydratase / 3-hydroxybutyryl-CoA epimerase: fadJ; 3-hydroxyacyl-CoA dehydrogenase / enoyl-CoA hydratase / 3-hydroxybutyryl-CoA epimerase / enoyl-CoA isomerase: fadB.
- (2S,3S)-3-Hydroxy-2-methylbutanoyl-CoA <=> 2-Methylbut-2-enoyl-CoA. (2S,3S)-3-Hydroxy-2-methylbutanoyl-CoA <=> 2-Methylbut-2-enoyl-CoA + H2O (R04204, EC 4.2.1.17). Catalysed by 3-hydroxyacyl-CoA dehydrogenase / enoyl-CoA hydratase / 3-hydroxybutyryl-CoA epimerase: fadJ; 3-hydroxyacyl-CoA dehydrogenase / enoyl-CoA hydratase / 3-hydroxybutyryl-CoA epimerase / enoyl-CoA isomerase: fadB.
- 2-Octaprenyl-6-methoxy-1,4-benzoquinone <=> 2-Octaprenyl-3-methyl-6-methoxy-1,4-benzoquinone. 2-Octaprenyl-6-methoxy-1,4-benzoquinone + S-Adenosyl-L-methionine <=> 2-Octaprenyl-3-methyl-6-methoxy-1,4-benzoquinone + S-Adenosyl-L-homocysteine (R04990). Catalysed by demethylmenaquinone methyltransferase / 2-methoxy-6-polyprenyl-1,4-benzoquinol methylase: ubiE.
- 2-Octaprenyl-3-methyl-5-hydroxy-6-methoxy-1,4-benzoquinone <=> Ubiquinone-8. 2-Octaprenyl-3-methyl-5-hydroxy-6-methoxy-1,4-benzoquinone + S-Adenosyl-L-methionine <=> Ubiquinone-8 + S-Adenosyl-L-homocysteine (R05614, EC 2.1.1.64). Catalysed by 2-polyprenyl-6-hydroxyphenyl methylase / 3-demethylubiquinone-9 3-methyltransferase: ubiG.
- UDP-glucose <=> D-Glucose 1-phosphate. UTP + D-Glucose 1-phosphate <=> Diphosphate + UDP-glucose (R00289, EC 2.7.7.9). Catalysed by UTP--glucose-1-phosphate uridylyltransferase: galU (VF_0342).
- Enzyme N6-(dihydrolipoyl)lysine + NAD+ <=> Enzyme N6-(lipoyl)lysine + NADH + H+ (R07618, EC 1.8.1.4). Catalysed by dihydrolipoyl dehydrogenase: lpd, VF_2301.
- Sinigrin-6-phosphate + H2O <=> Allyl isothiocyanate + Sulfate + D-Glucose 6-phosphate (R13792, EC 3.2.1.86). Catalysed by 6-phospho-beta-glucosidase: bglA (VF_0605).

[Other genes on the map]
- glpE (VF_2448): thiosulfate:cyanide sulfurtransferase (rhodanese) [K02439; EC 2.8.1.1]
- plsX (VF_1743): fatty acid/phospholipid synthesis protein [K03621; EC 2.3.1.274]
- yhbT (VF_0495): predicted lipid carrier protein [K24843]

[Modules complete in this genome]
- Valine/isoleucine biosynthesis, pyruvate => valine / 2-oxobutanoate => isoleucine (M00019)
- Cysteine biosynthesis, serine => cysteine (M00021)
- Shikimate pathway, phosphoenolpyruvate + erythrose-4P => chorismate (M00022)
- Tryptophan biosynthesis, chorismate => tryptophan (M00023)
- Phenylalanine biosynthesis, chorismate => phenylpyruvate => phenylalanine (M00024)
- C10-C20 isoprenoid biosynthesis, bacteria (M00364)
- Histidine biosynthesis, PRPP => histidine (M00026)
- Glyoxylate cycle (M00012)
- Menaquinone biosynthesis, chorismate (+ polyprenyl-PP) => menaquinol (M00116)
- Ubiquinone biosynthesis, prokaryotes, chorismate (+ polyprenyl-PP) => ubiquinol (M00117)
- Threonine biosynthesis, aspartate => homoserine => threonine (M00018)
- Heme biosynthesis, plants and bacteria, glutamate => heme (M00121)
- C5 isoprenoid biosynthesis, non-mevalonate pathway (M00096)
- Leucine biosynthesis, 2-oxoisovalerate => 2-oxoisocaproate (M00432)
- Aerobactin biosynthesis, lysine => aerobactin (M00918)
- Ubiquinone biosynthesis, O2-independent, prokaryotes, chorismate (+ polyprenyl-PP) => ubiquinol (M00989)

[Related pathways]
- Glycolysis / Gluconeogenesis; Citrate cycle (TCA cycle); Pentose phosphate pathway; Ubiquinone and other terpenoid-quinone biosynthesis; Arginine biosynthesis; Purine metabolism; Alanine, aspartate and glutamate metabolism; Glycine, serine and threonine metabolism; Monobactam biosynthesis; Cysteine and methionine metabolism; Valine, leucine and isoleucine degradation; Valine, leucine and isoleucine biosynthesis; Lysine biosynthesis; Carbapenem biosynthesis; Histidine metabolism; Tryptophan metabolism; Phenylalanine, tyrosine and tryptophan biosynthesis; Novobiocin biosynthesis; Cyanoamino acid metabolism; Starch and sucrose metabolism; Streptomycin biosynthesis; Polyketide sugar unit biosynthesis; Acarbose and validamycin biosynthesis; Glycerophospholipid metabolism; alpha-Linolenic acid metabolism; Glyoxylate and dicarboxylate metabolism; Butanoate metabolism; Riboflavin metabolism; Pantothenate and CoA biosynthesis; Porphyrin metabolism; Terpenoid backbone biosynthesis; Biosynthesis of various other secondary metabolites; Biosynthesis of various antibiotics; Biosynthesis of various plant secondary metabolites
